bin99.mdl (vicru93/Community-scale-metabolic-modelling-in-AD), a genome-scale metabolic model of an organism or community that the file does not name: subsystems with one or two reactions
The model file names no subsystems; reactions are grouped by the subsystem or pathway that their identifiers have in BiGG, VMH, KEGG or MetaCyc, so a group may be only a fragment of its pathway.

Amino Acid Metabolism
- H2O + gly-asp-L <=> Glycine + L-Aspartate in the cytosol. aminopeptidase (EC 3.4.13.18), encoded by (bin99.fa_assembly.RAST.CDS.105 and bin99.fa_assembly.RAST.CDS.105_mRNA) or (bin99.fa_assembly.RAST.CDS.1543 and bin99.fa_assembly.RAST.CDS.1543_mRNA).
- H2O + gly-glu-L <=> L-Glutamate + Glycine in the cytosol. methionyl aminopeptidase, encoded by (bin99.fa_assembly.RAST.CDS.105 and bin99.fa_assembly.RAST.CDS.105_mRNA) or (bin99.fa_assembly.RAST.CDS.1543 and bin99.fa_assembly.RAST.CDS.1543_mRNA).

beta-Alanine metabolism
- NAD + CoA + 3-Oxopropanoate <=> NADH + CO2 + Acetyl-CoA in the cytosol. 3-Oxopropanoate:NAD+ oxidoreductase (decarboxylating, CoA-acetylating) (EC 1.2.1.27, 1.2.1.18), encoded by bin99.fa_assembly.RAST.CDS.170 and bin99.fa_assembly.RAST.CDS.170_mRNA.

(aminomethyl)phosphonate degradation
- H2O + PPi => 2 Phosphate + H+ in the cytosol. diphosphate phosphohydrolase (EC 3.6.1.1), encoded by bin99.fa_assembly.RAST.CDS.1143_mRNA and bin99.fa_assembly.RAST.CDS.1143.

Valine, leucine, and isoleucine metabolism
- NAD + CoA + 3-Oxo-2-methylpropanoate <=> NADH + CO2 + Propionyl-CoA in the cytosol. 2-Methyl-3-oxopropanoate:NAD+ oxidoreductase (CoA-propanoylating) (EC 1.2.1.27), encoded by bin99.fa_assembly.RAST.CDS.170 and bin99.fa_assembly.RAST.CDS.170_mRNA.

D-arabinose degradation II
- D-Arabinose <=> D-Ribulose in the cytosol. D-arabinose aldose-ketose-isomerase (EC 5.3.1.3), encoded by bin99.fa_assembly.RAST.CDS.1866.

Taurine and hypotaurine metabolism
- ATP + Acetate <=> ADP + Acetylphosphate in the cytosol. ATP:acetate phosphotransferase (EC 2.7.2.15, 2.7.2.1), encoded by bin99.fa_assembly.RAST.CDS.52 and bin99.fa_assembly.RAST.CDS.52_mRNA.
- Phosphate + Acetyl-CoA => CoA + Acetylphosphate in the cytosol. acetyl-CoA:phosphate acetyltransferase (EC 2.3.1.8), no gene assigned.

Phenylalanine metabolism
- NAD + CoA + Acetaldehyde <=> NADH + Acetyl-CoA + H+ in the cytosol. acetaldehyde:NAD+ oxidoreductase (CoA-acetylating) (EC 1.2.1.10), encoded by bin99.fa_assembly.RAST.CDS.556 or (bin99.fa_assembly.RAST.CDS.1478 and bin99.fa_assembly.RAST.CDS.1478_mRNA).
- 2-Oxoglutarate + L-Phenylalanine <=> L-Glutamate + Phenylpyruvate in the cytosol. L-Phenylalanine:2-oxoglutarate aminotransferase (EC 2.6.1.9, 2.6.1.5, 2.6.1.58, 2.6.1.57, 2.6.1.1), encoded by (bin99.fa_assembly.RAST.CDS.1690_mRNA and bin99.fa_assembly.RAST.CDS.1690) or (bin99.fa_assembly.RAST.CDS.1975_mRNA and bin99.fa_assembly.RAST.CDS.1975).

Fatty Acid Degradation
- 2 Acetyl-CoA <=> CoA + Acetoacetyl-CoA in the cytosol. Acetyl-CoA:acetyl-CoA C-acetyltransferase (EC 2.3.1.9), encoded by bin99.fa_assembly.RAST.CDS.698 or bin99.fa_assembly.RAST.CDS.698.

Selenoamino acid metabolism
- H2O + ATP + Selenomethionine => Phosphate + PPi + H+ + Se-Adenosylselenomethionine in the cytosol. ATP:L-selenomethione S-adenosyltransferase (EC 2.5.1.6), encoded by bin99.fa_assembly.RAST.CDS.736 and bin99.fa_assembly.RAST.CDS.736_mRNA.

L-lysine biosynthesis I
- Pyruvate + L-Aspartate4-semialdehyde => 2 H2O + H+ + Dihydrodipicolinate in the cytosol. L-Aspartate-4-semialdehyde hydro-lyase (adding pyruvate and cyclizing) (EC 4.2.1.52), encoded by bin99.fa_assembly.RAST.CDS.1755_mRNA and bin99.fa_assembly.RAST.CDS.1755.

Teichoic acid biosynthesis
- Isopentenyldiphosphate + all-trans-Hexaprenyl diphosphate => PPi + H+ + all-trans-Heptaprenyl diphosphate in the cytosol. trans-hexaprenyltranstransferase (EC 2.5.1.-, 2.5.1.30), encoded by bin99.fa_assembly.RAST.CDS.911_mRNA and bin99.fa_assembly.RAST.CDS.911.

Peptidoglycan Metabolism
- ATP + NH3 + Undecaprenyl-diphospho-N-acetylmuramoyl-(N-acetylglucosamine)-L-alanyl-D-glutamyl-L-lysyl-D-alanyl-D-alanine => ADP + Phosphate + H+ + Undecaprenyl-diphospho-N-acetylmuramoyl-(N-acetylglucosamine)-L-alanyl-D-glutaminyl-L-lysyl-D-alanyl-D-alanine in the cytosol. Undecaprenyl-diphospho-N-acetylmuramoyl-(N-acetylglucosamine)- (EC 6.3.1.2), encoded by bin99.fa_assembly.RAST.CDS.816_mRNA and bin99.fa_assembly.RAST.CDS.816.

Purine and Pyrimidine Biosynthesis
- H+ + dATP + GMP <=> GDP + dADP in the cytosol. guanylate kinase (GMP:dATP), encoded by bin99.fa_assembly.RAST.CDS.2004_mRNA and bin99.fa_assembly.RAST.CDS.2004.

Lipoic acid metabolism
- ATP + Lipoate => PPi + Lipoyl-AMP in the cytosol. ATP:lipoate adenylyltransferase (EC 2.7.7.63), encoded by bin99.fa_assembly.RAST.CDS.1057_mRNA and bin99.fa_assembly.RAST.CDS.1057.
- ATP + (R)-Lipoic acid => PPi + Lipoyl-AMP in the cytosol. ATP:lipoate adenylyltransferase (EC 2.7.7.63), encoded by bin99.fa_assembly.RAST.CDS.1057_mRNA and bin99.fa_assembly.RAST.CDS.1057.

Murein Biosynthesis
- H2O + two linked disacharide pentapeptide and tetrapeptide murein units (uncrosslinked, middle of chain) <=> D-Alanine + two linked disacharide tetrapeptide murein units (uncrosslinked, middle of chain) in the cytosol. murein D,D-carboxypeptidase (murein5p4p) (periplasm) (EC 3.4.16.4), encoded by bin99.fa_assembly.RAST.CDS.2008 and bin99.fa_assembly.RAST.CDS.840_mRNA and bin99.fa_assembly.RAST.CDS.2008_mRNA and bin99.fa_assembly.RAST.CDS.2128 and bin99.fa_assembly.RAST.CDS.1781 and bin99.fa_assembly.RAST.CDS.2141 and bin99.fa_assembly.RAST.CDS.2011_mRNA and bin99.fa_assembly.RAST.CDS.840 and bin99.fa_assembly.RAST.CDS.1781_mRNA and bin99.fa_assembly.RAST.CDS.2128_mRNA and bin99.fa_assembly.RAST.CDS.2011 and bin99.fa_assembly.RAST.CDS.2141_mRNA.
- H2O + two disacharide linked murein units, pentapeptide crosslinked tetrapeptide (A2pm->D-ala) (middle of chain) <=> D-Alanine + two disacharide linked murein units, tetrapeptide corsslinked tetrapeptide (A2pm->D-ala) (middle of chain) in the cytosol. murein D,D-carboxypeptidase (murein5px4p) (periplasm) (EC 3.4.16.4), encoded by bin99.fa_assembly.RAST.CDS.2008 and bin99.fa_assembly.RAST.CDS.840_mRNA and bin99.fa_assembly.RAST.CDS.2008_mRNA and bin99.fa_assembly.RAST.CDS.2128 and bin99.fa_assembly.RAST.CDS.1781 and bin99.fa_assembly.RAST.CDS.2141 and bin99.fa_assembly.RAST.CDS.2011_mRNA and bin99.fa_assembly.RAST.CDS.840 and bin99.fa_assembly.RAST.CDS.1781_mRNA and bin99.fa_assembly.RAST.CDS.2128_mRNA and bin99.fa_assembly.RAST.CDS.2011 and bin99.fa_assembly.RAST.CDS.2141_mRNA.

Biotin metabolism
- ATP + BIOT => PPi + Biotinyl-5-AMP in the cytosol. Biotin:CoA ligase (AMP-forming) (EC 6.3.4.15, 6.2.1.11, 6.3.4.10, 6.3.4.11, 6.3.4.9), encoded by bin99.fa_assembly.RAST.CDS.1111.
- Biotinyl-5-AMP + Apo-[carboxylase] <=> AMP + H+ + Holo-[carboxylase] in the cytosol. Biotinyl-5'-AMP:apo-[carboxylase] ligase (AMP-forming) (EC 6.3.4.15, 6.3.4.9, 6.3.4.11, 6.3.4.10), encoded by bin99.fa_assembly.RAST.CDS.1111.

superoxide radicals degradation
- O2 + H2O2 => 2 H+ + 2 O2- in the cytosol. Superoxide:superoxide oxidoreductase (EC 1.15.1.1), encoded by bin99.fa_assembly.RAST.CDS.1678_mRNA and bin99.fa_assembly.RAST.CDS.1678.

Benzoate degradation
- 5 H+ + Succinyl-CoA + 3-Oxoadipate <=> Succinate + 3-Oxoadipyl-CoA in the cytosol. Succinyl-CoA:3-oxoadipate CoA-transferase (EC 2.8.3.6), encoded by bin99.fa_assembly.RAST.CDS.700_mRNA and bin99.fa_assembly.RAST.CDS.700.

choline-O-sulfate degradation
- H2O + Choline sulfate => Sulfate + H+ + Choline in the cytosol. Choline sulfate sulfohydrolase (EC 3.1.6.6), encoded by bin99.fa_assembly.RAST.CDS.869_mRNA and bin99.fa_assembly.RAST.CDS.869.

Butanoate metabolism
- Acetate + Butyryl-CoA => Acetyl-CoA + Butyrate in the cytosol. Butanoyl-CoA:acetate CoA-transferase (EC 2.8.3.8), encoded by bin99.fa_assembly.RAST.CDS.699 and bin99.fa_assembly.RAST.CDS.699_mRNA.
- ATP + CoA + Acetoacetate => PPi + AMP + H+ + Acetoacetyl-CoA in the cytosol. Acetoacetate:CoA ligase (AMP-forming) (EC 6.2.1.16), encoded by bin99.fa_assembly.RAST.CDS.568_mRNA and bin99.fa_assembly.RAST.CDS.568 and bin99.fa_assembly.RAST.CDS.214_mRNA and bin99.fa_assembly.RAST.CDS.214.

rubber biosynthesis
- Isopentenyldiphosphate + Farnesyldiphosphate => PPi + H+ + trans,trans,cis-Geranylgeranyl diphosphate in the cytosol. Farnesyl diphosphate:Isopentenyl diphosphate farnesyl cistransferase (EC 2.5.1.-), encoded by bin99.fa_assembly.RAST.CDS.924_mRNA and bin99.fa_assembly.RAST.CDS.924.

Sulfur metabolism
- H2O + 3-phosphoadenylylsulfate => Phosphate + APS in the cytosol. 3'-Phospho-5'-adenylyl sulfate 3'-phosphohydrolase (EC 3.1.3.7), encoded by bin99.fa_assembly.RAST.CDS.635_mRNA and bin99.fa_assembly.RAST.CDS.635.
- 3-phosphoadenylylsulfate + trdrd => Adenosine 3-5-bisphosphate + H+ + Sulfite + trdox in the cytosol. adenosine 3',5'-bisphosphate,sulfite:oxidized-thioredoxin oxidoreductase (3'-phosphoadenosine-5'-phosphosulfate -forming) (EC 1.8.4.8), encoded by bin99.fa_assembly.RAST.CDS.1389 and bin99.fa_assembly.RAST.CDS.1563.

Glutathione metabolism
- H2O + Cys-Gly <=> Glycine + L-Cysteine in the cytosol. L-cysteinylglycine dipeptidase (EC 3.4.13.-, 3.4.13.18, 3.4.11.23, 3.4.11.2, 3.4.11.1), encoded by bin99.fa_assembly.RAST.CDS.1543 and bin99.fa_assembly.RAST.CDS.1543_mRNA.

heterolactic fermentation
- NAD + 6-Phospho-D-gluconate => NADH + CO2 + D-Ribulose5-phosphate in the cytosol. rxn11040 (EC 1.1.1.343, 1.1.1.44), encoded by bin99.fa_assembly.RAST.CDS.2037_mRNA and bin99.fa_assembly.RAST.CDS.2037.

D-Alanine metabolism
- L-Alanine <=> D-Alanine in the cytosol. alanine racemase (EC 5.1.1.1), encoded by (bin99.fa_assembly.RAST.CDS.314 and bin99.fa_assembly.RAST.CDS.314_mRNA) or (bin99.fa_assembly.RAST.CDS.1992 and bin99.fa_assembly.RAST.CDS.1888_mRNA and bin99.fa_assembly.RAST.CDS.1888 and bin99.fa_assembly.RAST.CDS.1992_mRNA).
- ATP + 2 D-Alanine => ADP + Phosphate + H+ + Ala-Ala in the cytosol. D-AlanineD-Alanine ligase (ADP-forming) (EC 6.3.2.4), encoded by bin99.fa_assembly.RAST.CDS.346_mRNA and bin99.fa_assembly.RAST.CDS.346.

Thiamine metabolism
- ATP + Thiamin => AMP + TPP + H+ in the cytosol. ATP:thiamine diphosphotransferase (EC 2.7.6.2), encoded by bin99.fa_assembly.RAST.CDS.1640 and bin99.fa_assembly.RAST.CDS.1640_mRNA.
- Pyruvate + H+ + Glyceraldehyde3-phosphate => CO2 + 1-deoxy-D-xylulose5-phosphate in the cytosol. 1-Deoxy-D-xylulose-5-phosphate pyruvate-lyase (carboxylating) (EC 2.2.1.7), encoded by bin99.fa_assembly.RAST.CDS.394_mRNA and bin99.fa_assembly.RAST.CDS.394.

superpathway of methylglyoxal degradation
- D-Lactate + Ubiquinone-8 => Pyruvate + Ubiquinol-8 in the cytosol. D-lactate dehydrogenase (EC 1.1.2.4, 1.1.-.-, 1.1.5.-), encoded by bin99.fa_assembly.RAST.CDS.1606 and bin99.fa_assembly.RAST.CDS.1606_mRNA.

Transport, Vacuolar
- Phosphate [cytosol] + H+ [cytosol] => Phosphate [extracellular space] + H+ [extracellular space]. Inorganic phosphate transporter (EC 2.A.20.-.-), encoded by bin99.fa_assembly.RAST.CDS.1215 and bin99.fa_assembly.RAST.CDS.1215_mRNA.

Synthesis and degradation of ketone bodies
- Succinyl-CoA + Acetoacetate <=> Succinate + Acetoacetyl-CoA in the cytosol. succinyl-CoA:acetoacetate CoA-transferase (EC 2.8.3.5), encoded by bin99.fa_assembly.RAST.CDS.700_mRNA and bin99.fa_assembly.RAST.CDS.700.

acetoin degradation
- NAD + CoA + ACTN <=> NADH + Acetyl-CoA + H+ + Acetaldehyde in the cytosol. acetyl-CoA:acetoin O-acetyltransferase (EC 2.3.1.190), encoded by bin99.fa_assembly.RAST.CDS.1058.

ophiobolin F biosynthesis
- Isopentenyldiphosphate + Geranylgeranyl diphosphate => PPi + H+ + pendp in the cytosol. geranylgeranyl-diphosphate:isopentenyl-diphosphate transtransferase (EC 2.5.1.81), encoded by bin99.fa_assembly.RAST.CDS.911_mRNA and bin99.fa_assembly.RAST.CDS.911.

long-chain fatty acid activation
- ATP + CoA + ocdca => PPi + AMP + H+ + strcoa in the cytosol. acyl-coenzyme A ligase (EC 6.2.1.3), encoded by bin99.fa_assembly.RAST.CDS.568_mRNA and bin99.fa_assembly.RAST.CDS.568 and bin99.fa_assembly.RAST.CDS.214_mRNA and bin99.fa_assembly.RAST.CDS.214.
- ATP + CoA + Myristic acid => PPi + AMP + H+ + Myristoyl-CoA in the cytosol. acyl-coenzyme A ligase (EC 6.2.1.3), encoded by bin99.fa_assembly.RAST.CDS.568_mRNA and bin99.fa_assembly.RAST.CDS.568 and bin99.fa_assembly.RAST.CDS.214_mRNA and bin99.fa_assembly.RAST.CDS.214.

Transport, periplasmatic
- H+ [extracellular space] + Uracil [extracellular space] <=> H+ [cytosol] + Uracil [cytosol]. Uracil permease (EC 2.A.40.-.-), encoded by bin99.fa_assembly.RAST.CDS.1599 and bin99.fa_assembly.RAST.CDS.1599_mRNA.

Aminobenzoate degradation
- H2O + 4-Nitrophenyl phosphate => Phosphate + PNP in the cytosol. 4-Nitrophenyl phosphate phosphohydrolase (EC 3.1.3.1, 3.1.3.2, 3.1.3.41), encoded by bin99.fa_assembly.RAST.CDS.1341_mRNA and bin99.fa_assembly.RAST.CDS.1341.

9-decynoate biosynthesis
- ATP + Decanoate + ACP => PPi + AMP + H+ + Decanoyl-ACP in the cytosol. acyl-[acyl-carrier-protein] synthetase  (n-C10:0) (EC 6.2.1.20), encoded by bin99.fa_assembly.RAST.CDS.1518_mRNA and bin99.fa_assembly.RAST.CDS.1518.

sedoheptulose bisphosphate bypass
- ATP + Sedoheptulose7-phosphate => ADP + H+ + Sedoheptulose 1,7-bisphosphate in the cytosol. ATP:Sedoheptulose 7-phosphate 1-phosphotransferase (EC 2.7.1.11), encoded by bin99.fa_assembly.RAST.CDS.788_mRNA and bin99.fa_assembly.RAST.CDS.788.

enterobacterial common antigen biosynthesis
- 2-Oxoglutarate + dTDP-4-amino-4,6-dideoxy-D-galactose <=> L-Glutamate + dTDP-4-oxo-6-deoxy-D-glucose in the cytosol. dTDP-4-amino-4,6-dideoxy-D-galactose:2-oxoglutarate aminotransferase (EC 2.6.1.33, 2.6.1.-, 2.6.1.59), encoded by bin99.fa_assembly.RAST.CDS.1445 and bin99.fa_assembly.RAST.CDS.1446_mRNA and bin99.fa_assembly.RAST.CDS.1446 and bin99.fa_assembly.RAST.CDS.1445_mRNA.

Fatty acid activation
- ATP + CoA + octadecenoate => PPi + AMP + Octadecenoyl-CoA in the cytosol. fatty-acid--CoA ligase (octadecenoate), encoded by bin99.fa_assembly.RAST.CDS.568_mRNA and bin99.fa_assembly.RAST.CDS.568 and bin99.fa_assembly.RAST.CDS.214_mRNA and bin99.fa_assembly.RAST.CDS.214.

Nucleotide Salvage Pathway
- H2O + TTP => PPi + 2 H+ + dTMP in the cytosol. Nucleoside triphosphate pyrophosphorylase (dttp) (EC 3.6.1.-), encoded by bin99.fa_assembly.RAST.CDS.1609 and bin99.fa_assembly.RAST.CDS.1609_mRNA.
- H2O + ATP + H+ => NH3 + ITP in the cytosol. ATP aminohydrolase (EC 3.5.4.18), no gene assigned.

S-methyl-5'-thioadenosine degradation III
- H2O + H+ + 5-Methylthioadenosine <=> NH3 + 5'-Deoxy-5'-methylthioinosine in the cytosol. S-methyl-5'-thioadenosine amidohydrolase (EC 3.5.4.31), encoded by bin99.fa_assembly.RAST.CDS.864 or bin99.fa_assembly.RAST.CDS.864.

superpathway of branched chain amino acid biosynthesis
- NADP + (2R)-2,3-dihydroxy-3-methylbutanoate <=> NADPH + H+ + (2S)-2-hydroxy-2-methyl-3-oxobutanoate in the cytosol. (R)-2,3-Dihydroxy-3-methylbutanoate:NADP+ oxidoreductase (isomerizing) (EC 1.1.1.86), encoded by bin99.fa_assembly.RAST.CDS.1502 and bin99.fa_assembly.RAST.CDS.1502_mRNA.

bis(tungstenpterin) cofactor biosynthesis
- H2O [cytosol] + ATP [cytosol] + tungstate [extracellular space] => ADP [cytosol] + Phosphate [cytosol] + H+ [cytosol] + tungstate [cytosol]. tungstate transport via ABC system (periplasm) (EC 7.3.2.g), encoded by bin99.fa_assembly.RAST.CDS.441 and bin99.fa_assembly.RAST.CDS.440 and bin99.fa_assembly.RAST.CDS.441_mRNA and bin99.fa_assembly.RAST.CDS.440_mRNA.

ATP biosynthesis
- ADP [cytosol] + Phosphate [cytosol] + 4 H+ [extracellular space] <=> H2O [cytosol] + ATP [cytosol] + 3 H+ [cytosol]. F(1)-ATPase (EC 7.1.2.2, 3.6.3.14), encoded by bin99.fa_assembly.RAST.CDS.1627 and bin99.fa_assembly.RAST.CDS.1633 and bin99.fa_assembly.RAST.CDS.1628_mRNA and bin99.fa_assembly.RAST.CDS.1633_mRNA and bin99.fa_assembly.RAST.CDS.1634 and bin99.fa_assembly.RAST.CDS.1628 and bin99.fa_assembly.RAST.CDS.1634_mRNA and bin99.fa_assembly.RAST.CDS.1631 and bin99.fa_assembly.RAST.CDS.1631_mRNA and bin99.fa_assembly.RAST.CDS.1627_mRNA and bin99.fa_assembly.RAST.CDS.1632 and bin99.fa_assembly.RAST.CDS.1632_mRNA.

superpathway of fucose and rhamnose degradation
- alpha-L-Rhamnose <=> beta-L-Rhamnose in the cytosol. RXN0-5306 (EC 5.1.3.-, 5.1.3.32), encoded by bin99.fa_assembly.RAST.CDS.1683 and bin99.fa_assembly.RAST.CDS.1683_mRNA.
- 6-deoxy-alpha-L-galactopyranose <=> 6-deoxy-beta-L-galactopyranose in the cytosol. RXN0-5298 (EC 5.1.3.-, 5.1.3.29), encoded by bin99.fa_assembly.RAST.CDS.1864_mRNA and bin99.fa_assembly.RAST.CDS.1864.

methylerythritol phosphate pathway I
- H2O + 1-Hydroxy-2-methyl-2-butenyl 4-diphosphate + Oxidized-flavodoxins <=> 2 H+ + 2-C-methyl-D-erythritol2-4-cyclodiphosphate + Reduced-flavodoxins in the cytosol. [c0] (EC 1.17.7.3), encoded by bin99.fa_assembly.RAST.CDS.920_mRNA and bin99.fa_assembly.RAST.CDS.920.

thioredoxin pathway
- NADP + Red-Thioredoxin <=> NADPH + H+ + Ox-Thioredoxin in the cytosol. NADPH-thioredoxin reductase (EC 1.8.1.9), encoded by bin99.fa_assembly.RAST.CDS.684 and bin99.fa_assembly.RAST.CDS.935 and bin99.fa_assembly.RAST.CDS.684_mRNA and bin99.fa_assembly.RAST.CDS.935_mRNA.

thiazole biosynthesis I (facultative anaerobic bacteria)
- C15812 + Adenylated-ThiS-Proteins + 2 Reducedferredoxin => AMP + Sulfur-Carrier-Proteins-ThiI + C-terminal Gly-NH-CH(2)-C(O)SH residue + 2 Oxidizedferredoxin in the cytosol. [c0], encoded by bin99.fa_assembly.RAST.CDS.659 and bin99.fa_assembly.RAST.CDS.659_mRNA.

glycogen degradation I
- Phosphate + Maltotetraose <=> Glucose-1-phosphate + Amylotriose in the cytosol. maltodextrin phosphorylase (EC 2.4.1.1), encoded by bin99.fa_assembly.RAST.CDS.674_mRNA and bin99.fa_assembly.RAST.CDS.674.

thiazole component of thiamine diphosphate biosynthesis I
- L-Cysteine + Sulfur-Carrier-Proteins-ThiI => L-Alanine + C15812 in the cytosol. cysteine:[ThiI sulfur-carrier protein]-L-cysteine sulfurtransferase desulfurase, encoded by bin99.fa_assembly.RAST.CDS.299 and bin99.fa_assembly.RAST.CDS.299_mRNA.

Transport, Nuclear
- H2O [extracellular space] <=> H2O [cytosol]. H2Ot5, no gene assigned.

Tryptophan metabolism
- 2-Amino-3-carboxymuconate semialdehyde => H2O + Quinolinate in the cytosol. rxn02989, no gene assigned.

aminopropanol phosphate biosynthesis II
- H+ + L-2-Amino-acetoacetate => CO2 + Aminoacetone in the cytosol. L-2-amino-3-oxobutanoate decarboxylation (spontaneous), no gene assigned.

Transport, Peroxisomal
- CO2 [extracellular space] <=> CO2 [cytosol]. CO2 transporter via diffusion, no gene assigned.

L-lysine degradation VII
- H2O2 + 2-Oxo-6-aminocaproate => H2O + CO2 + 5-Aminopentanoate in the cytosol. RXN-8243, no gene assigned.

superpathway of (Kdo)2-lipid A biosynthesis
- D-Ribulose5-phosphate => D-Arabinose5-phosphate in the cytosol. D-arabinose-5-phosphate aldose-ketose-isomerase (EC 5.3.1.13), no gene assigned.

Fatty acid oxidation
- Hexadecenoyl-CoA => (2E)-Hexadecenoyl-CoA + H+ in the cytosol. hexadecenoyl-coa cis-trans isomerization (EC 5.3.3.8), no gene assigned.

Oxidative Phosphorylation
- NAD [cytosol] + 2.8 H+ [extracellular space] + 2-Demethylmenaquinol 8 [cytosol] => NADH [cytosol] + 3.8 H+ [cytosol] + 2-Demethylmenaquinone 8 [cytosol]. NADH dehydrogenase (demethylmenaquinone-8 & 2.8 protons) (EC 1.6.5.3), no gene assigned.

Fatty Acid Metabolism
- 7 NADH + PPi + AMP + 8 Acetyl-CoA + 2 H+ + 6 FADH2 => 7 H2O + ATP + 7 NAD + 8 CoA + 6 FAD + hexadecenoate in the cytosol. Fatty acid oxidation (n-C16:1), no gene assigned.
- 2 NADPH + 3 H+ + Malonyl-CoA + Palmitate => H2O + 2 NADP + CoA + CO2 + ocdca in the cytosol. fatty acid synthase (n-C18:0), no gene assigned.

Nucleotide Metabolism
- AMP + Triphosphate => ADP + PPi in the cytosol. adenylate kinase (Inorganic triphosphate), no gene assigned.